L_lactis_310 (DriesClose/Validation-PaRMMoSaHN): threo-tetrahydrobiopterin biosynthesis
Organism: an organism or community that the file does not name
5 reactions and 1 gene.

- H2O + GTP -> 2 H+ + Formate + 7,8-Dihydroneopterin 3'-triphosphate in the cytosol. GTP 7,8-8,9-dihydrolase (EC 3.5.4.16), encoded by MAHDIM_06575.
- H2O + Formamidopyrimidine nucleoside triphosphate <-> H+ + Formate + 2,5-Diaminopyrimidine nucleoside triphosphate in the cytosol. formamidopyrimidine nucleoside triphosphate amidohydrolase (EC 3.5.4.16), encoded by MAHDIM_06575.
- 2,5-Diaminopyrimidine nucleoside triphosphate <-> 2,5-Diamino-6-(5'-triphosphoryl-3',4'-trihydroxy-2'-oxopentyl)- amino-4-oxopyrimidine in the cytosol. 2,5-Diaminopyrimidine nucleoside triphosphate mutase (EC 3.5.4.16), encoded by MAHDIM_06575.
- 2,5-Diamino-6-(5'-triphosphoryl-3',4'-trihydroxy-2'-oxopentyl)- amino-4-oxopyrimidine -> H2O + 7,8-Dihydroneopterin 3'-triphosphate in the cytosol. 2-Amino-4-hydroxy-6-(erythro-1,2,3-trihydroxypropyl) dihydropteridine triphosphate hydrolase (EC 3.5.4.16), encoded by MAHDIM_06575.
- H2O + GTP -> H+ + Formamidopyrimidine nucleoside triphosphate in the cytosol. GTP 8,9-hydrolase (EC 3.5.4.16), encoded by MAHDIM_06575.